# Sulfur metabolism - Acinetobacter baumannii BJAB0868
KEGG pathway abaj00920
Organism: Acinetobacter baumannii BJAB0868 (Prokaryotes > Bacteria > other Gammaproteobacteria > Acinetobacter)
The steps and any description are KEGG's general ones. This genome's genes are matched to them by orthology.
Only part of this genome's gene assignments is listed here.
Class: Metabolism > Energy metabolism

Cysteine biosynthesis, serine => cysteine (module M00021, complete in this genome):
Step 1: L-Serine => O-Acetyl-L-serine. L-Serine + Acetyl-CoA <=> O-Acetyl-L-serine + CoA (R00586, EC 2.3.1.30). Catalysed by serine O-acetyltransferase: BJAB0868_01561, BJAB0868_01617.
Step 2: O-Acetyl-L-serine + Hydrogen sulfide => L-Cysteine. O-Acetyl-L-serine + Hydrogen sulfide <=> L-Cysteine + Acetate (R00897, EC 2.5.1.47). Catalysed by cysteine synthase: BJAB0868_00217.

Assimilatory sulfate reduction, sulfate => H2S (module M00176, partly present):
Step 1: Sulfate <=> Adenylyl sulfate. ATP + Sulfate <=> Diphosphate + Adenylyl sulfate (R00529, EC 2.7.7.4). Catalysed by sulfate adenylyltransferase subunit 1: BJAB0868_01114; sulfate adenylyltransferase subunit 2: BJAB0868_01113.
Step 2: Adenylyl sulfate => 3'-Phosphoadenylyl sulfate. Reaction R00509.
Step 3: 3'-Phosphoadenylyl sulfate => Sulfite. Thioredoxin + 3'-Phosphoadenylyl sulfate <=> Thioredoxin disulfide + Sulfite + Adenosine 3',5'-bisphosphate (R02021, EC 1.8.4.8). Catalysed by phosphoadenosine phosphosulfate reductase: BJAB0868_03067.
Step 4: Sulfite <=> Hydrogen sulfide. Hydrogen sulfide + 3 NADP+ + 3 H2O <=> Sulfite + 3 NADPH + 3 H+ (R00858, EC 1.8.1.2). Catalysed by sulfite reductase (NADPH) flavoprotein alpha-component: BJAB0868_03093; sulfite reductase (NADPH) hemoprotein beta-component: BJAB0868_03141.

Dimethylsulfoniopropionate (DMSP) degradation, demethylation pathway, DMSP => methanethiol (module M00990, partly present):
Step 1: S,S-Dimethyl-beta-propiothetin => 3-(Methylthio)propanoate. Reaction R10333.
Step 2: 3-(Methylthio)propanoate => 3-(Methylthio)propanoyl-CoA. ATP + 3-(Methylthio)propanoate + CoA <=> AMP + Diphosphate + 3-(Methylthio)propanoyl-CoA (R10820, EC 6.2.1.44). Catalysed by 3-(methylthio)propionyl---CoA ligase: BJAB0868_00645, BJAB0868_02080.
Step 3: 3-(Methylthio)propanoyl-CoA => 3-(Methylthio)acryloyl-CoA. 3-(Methylthio)propanoyl-CoA + Acceptor <=> 3-(Methylthio)acryloyl-CoA + Reduced acceptor (R11130, EC 1.3.99.41). Catalysed by 3-(methylsulfanyl)propanoyl-CoA dehydrogenase: BJAB0868_03181, BJAB0868_03182, BJAB0868_03357.
Step 4: 3-(Methylthio)acryloyl-CoA => Methanethiol + Acetaldehyde. Reaction R10936.

Further reactions:
- 3'-Phosphoadenylyl sulfate => Adenylyl sulfate. 3'-Phosphoadenylyl sulfate + H2O <=> Adenylyl sulfate + Orthophosphate (R00508, EC 3.1.3.7). Catalysed by 3'(2'), 5'-bisphosphate nucleotidase: BJAB0868_01765.
- Hydrogen sulfide => Polysulfide. n Hydrogen sulfide + n Quinone <=> Polysulfide + n Hydroquinone (R10152, EC 1.8.5.4). Catalysed by sulfide:quinone oxidoreductase: BJAB0868_01867.
- Thiosulfate => Sulfite. Thiosulfate + Cyanide ion <=> Sulfite + Thiocyanate (R01931, EC 2.8.1.1). Catalysed by thiosulfate/3-mercaptopyruvate sulfurtransferase: BJAB0868_03630.
- L-Homoserine => O-Succinyl-L-homoserine. Succinyl-CoA + L-Homoserine <=> CoA + O-Succinyl-L-homoserine (R01777, EC 2.3.1.46). Catalysed by homoserine O-acetyltransferase/O-succinyltransferase: BJAB0868_00531.
- Taurine => Sulfite. Taurine + 2-Oxoglutarate + Oxygen <=> Sulfite + Aminoacetaldehyde + Succinate + CO2 (R05320, EC 1.14.11.17). Catalysed by taurine dioxygenase: BJAB0868_01600.
- Alkanesulfonate => Sulfite. Alkanesulfonate + Reduced FMN + Oxygen <=> Aldehyde + FMN + Sulfite + H2O (R07210, EC 1.14.14.5). Catalysed by FMN reductase: BJAB0868_03549; alkanesulfonate monooxygenase: BJAB0868_00065.
- Dimethyl sulfone => Methanesulfonic acid. Dimethyl sulfone + 2 Reduced FMN + 2 Oxygen <=> Methanesulfonic acid + Formaldehyde + 2 FMN + 2 H2O (R10203, EC 1.14.14.35). Catalysed by dimethylsulfone monooxygenase: BJAB0868_03550.
- Methanesulfonic acid => Sulfite. Methanesulfonic acid + Reduced FMN + Oxygen <=> FMN + Sulfite + H2O + Formaldehyde (R10206, EC 1.14.14.34, 1.14.14.5). Catalysed by FMN reductase: BJAB0868_03549; alkanesulfonate monooxygenase: BJAB0868_00065.

Other genes on the map:
- BJAB0868_02781: ABC-type sulfate/molybdate transport systems, ATPase component [K02045; EC 7.3.2.3]
- BJAB0868_02779: ABC-type sulfate transport system, permease component [K02046]
- BJAB0868_02780: ABC-type sulfate transport system, permease component [K02047]
- BJAB0868_02776: ABC-type sulfate transport system, periplasmic component [K02048]
- BJAB0868_01598: ABC-type taurine transport system, ATPase component [K10831; EC 7.6.2.7]
- BJAB0868_01597: ABC-type taurine transport system, periplasmic component [K15551]
- BJAB0868_01599: ABC-type nitrate/sulfonate/bicarbonate transport system, permease component [K15552]
- BJAB0868_00066: ABC-type nitrate/sulfonate/bicarbonate transport systems, periplasmic component [K15553]
- BJAB0868_00067: ABC-type nitrate/sulfonate/bicarbonate transport systems, periplasmic component [K15553]
- BJAB0868_01878: ABC-type nitrate/sulfonate/bicarbonate transport systems, periplasmic component [K15553]
- BJAB0868_02390: ABC-type nitrate/sulfonate/bicarbonate transport systems, periplasmic component [K15553]
- BJAB0868_00064: ABC-type nitrate/sulfonate/bicarbonate transport system, permease component [K15554]
- BJAB0868_01879: ABC-type nitrate/sulfonate/bicarbonate transport system, permease component [K15554]
- BJAB0868_02391: ABC-type nitrate/sulfonate/bicarbonate transport system, permease component [K15554]
- BJAB0868_00063: ABC-type nitrate/sulfonate/bicarbonate transport system, ATPase component [K15555; EC 7.6.2.14]
- BJAB0868_01880: ABC-type nitrate/sulfonate/bicarbonate transport system, ATPase component [K15555; EC 7.6.2.14]
- BJAB0868_03451: ABC-type sulfate transport system, periplasmic component [K23163]

Modules complete in this genome:
- Cysteine biosynthesis, serine => cysteine (M00021)
